Cardiolipin Biosynthesis CL(i-14:0/a-13:0/i-12:0/i-13:0) (SMP0060945, PW061895)

Organism: Homo sapiens
Category: Disease

Summary:
Cardiolipin (CL) is an important component of the inner mitochondrial membrane where it constitutes about 20% of the total lipid composition. It is essential for the optimal function of numerous enzymes that are involved in mitochondrial energy metabolism. (Wikipedia) Cardiolipin biosynthesis occurs mainly in the mitochondria, but there also exists an alternative synthesis route for CDP-diacylglycerol that takes place in the endoplasmic reticulum. This second route may supplement this pathway. All membrane-localized enzymes are coloured dark green in the image. First, dihydroxyacetone phosphate (or glycerone phosphate) from glycolysis is used by the cytosolic enzyme glycerol-3-phosphate dehydrogenase [NAD(+)] to synthesize sn-glycerol 3-phosphate. Second, the mitochondrial outer membrane enzyme glycerol-3-phosphate acyltransferase esterifies an acyl-group to the sn-1 position of sn-glycerol 3-phosphate to form 1-acyl-sn-glycerol 3-phosphate (lysophosphatidic acid or LPA). Third, the enzyme 1-acyl-sn-glycerol-3-phosphate acyltransferase converts LPA into phosphatidic acid (PA or 1,2-diacyl-sn-glycerol 3-phosphate) by esterifying an acyl-group to the sn-2 position of the glycerol backbone. PA is then transferred to the inner mitochondrial membrane to continue cardiolipin synthesis. Fourth, magnesium-dependent phosphatidate cytidylyltransferase catalyzes the conversion of PA into CDP-diacylglycerol. Fifth, CDP-diacylglycerol--glycerol-3-phosphate 3-phosphatidyltransferase synthesizes phosphatidylglycerophosphate (PGP). Sixth, phosphatidylglycerophosphatase and protein-tyrosine phosphatase dephosphorylates PGP to form phosphatidylglycerol (PG). Last, cardiolipin synthase catalyzes the synthesis of cardiolipin by transferring a phosphatidyl group from a second CDP-diacylglycerol to PG. It requires a divalent metal cation cofactor. Newly synthesized cardiolipins undergo remodeling, a process carried out by the enzyme tafazzin. A mutated tafazzin gene disrupts this post-synthetic remodeling and causes Barth syndrome (BTHS), an X-linked human disease (PMID: 16973164). BTHS patients seem to lack acyl specificity and consequently, many potential cardiolipin species can exist (PMID: 16226238).

Proteins:
Phosphatidate cytidylyltransferase 2 (CDS2, O95674); Cardiolipin synthase (CRLS1, Q9UJA2); CDP-diacylglycerol--glycerol-3-phosphate 3-phosphatidyltransferase, mitochondrial (PGS1, Q32NB8); Glycerol-3-phosphate acyltransferase 1, mitochondrial (GPAM, Q9HCL2); Glycerol-3-phosphate dehydrogenase [NAD(+)], cytoplasmic (GPD1, P21695); Phosphatidylglycerophosphatase and protein-tyrosine phosphatase 1 (PTPMT1, Q8WUK0); 1-acyl-sn-glycerol-3-phosphate acyltransferase epsilon (AGPAT5, Q9NUQ2)

Metabolites:
Anteisotridecanoyl-CoA; CDP-DG(i-12:0/i-13:0); CDP-DG(i-14:0/a-13:0); CL(i-14:0/a-13:0/i-12:0/i-13:0); Coenzyme A; Cytidine monophosphate; Cytidine triphosphate; Dihydroxyacetone phosphate; Glycerol 3-phosphate; Hydrogen Ion; Isotetradecanoyl-CoA; LPA(i-14:0/0:0); NAD; NADH; PA(i-14:0/a-13:0); PG(i-14:0/a-13:0); PGP(i-14:0/a-13:0); Phosphate; Pyrophosphate; Water

Reactions:
1. NADH + Dihydroxyacetone phosphate + Hydrogen Ion => NAD + Glycerol 3-phosphate; catalyst: Glycerol-3-phosphate dehydrogenase [NAD(+)], cytoplasmic (GPD1)
2. Isotetradecanoyl-CoA + Glycerol 3-phosphate => Coenzyme A + LPA(i-14:0/0:0); catalyst: Glycerol-3-phosphate acyltransferase 1, mitochondrial (GPAM)
3. LPA(i-14:0/0:0) + Anteisotridecanoyl-CoA => Coenzyme A + PA(i-14:0/a-13:0); catalyst: 1-acyl-sn-glycerol-3-phosphate acyltransferase epsilon (AGPAT5)
4. Cytidine triphosphate + PA(i-14:0/a-13:0) => CDP-DG(i-14:0/a-13:0) + Pyrophosphate; catalyst: Phosphatidate cytidylyltransferase 2 (CDS2); EC 2.7.7.41
5. CDP-DG(i-14:0/a-13:0) + Glycerol 3-phosphate => Cytidine monophosphate + PGP(i-14:0/a-13:0); catalyst: CDP-diacylglycerol--glycerol-3-phosphate 3-phosphatidyltransferase, mitochondrial (PGS1); EC 2.7.8.5
6. Water + PGP(i-14:0/a-13:0) => PG(i-14:0/a-13:0) + Phosphate; catalyst: Phosphatidylglycerophosphatase and protein-tyrosine phosphatase 1 (PTPMT1)
7. PG(i-14:0/a-13:0) + CDP-DG(i-12:0/i-13:0) => Cytidine monophosphate + CL(i-14:0/a-13:0/i-12:0/i-13:0); catalyst: Cardiolipin synthase (CRLS1)

Linked pathways:
Glycolysis via Dihydroxyacetone phosphate

References:
PMID 16678169, PMID 21173190, PMID 22409430, PMID 18238778, PMID 16460752, PMID 24549054, PMID 7772607, PMID 14702039, PMID 17974005